One subsystem of R_reduced_model_CF_WT_P4_Bio143 (LewisLabUCSD/iCHO3K), a genome-scale metabolic model of an organism or community that the file does not name: 3 reactions and 3 genes.

1. D-Alanine transport to perixosome
   d-alanine [cytosol] → d-alanine [peroxisome]

2. D-Alanine Oxidase (x), EC 1.4.3.19, 1.4.3.3
   h2o + o2 + d-alanine → pyruvate + hydrogen peroxide + ammonium  (peroxisome)
   Genes: Dao

3. pyruvate peroxisomal transport via proton symport
   proton [cytosol] + pyruvate [cytosol] ⇌ pyruvate [peroxisome] + proton [peroxisome]
   Genes: Slc16a1 or Slc16a7

Genes: Dao, Slc16a1, Slc16a7

Subsystem: D-ALANINE METABOLISM